One subsystem of 2702.173 (emmamglass/ProbioticsAndWomensHealth), a genome-scale metabolic model of Gardnerella vaginalis: 6 reactions and 9 genes.
The model file names no subsystems; reactions are grouped by the subsystem or pathway that their identifiers have in BiGG, VMH, KEGG or MetaCyc, so a group may be only a fragment of its pathway.
Gene identifiers with a prefix, such as kal:KALB_1452, appear to be sequence matches in KEGG and can belong to other species.

1. Anaerobic Cobalt Chelatase, EC 4.99.1.3
   Co2+ + Sirohydrochlorin <=> Cobalt-precorrin 2 + 2 H+  (cytosol)
   Genes: kal:KALB_1452

2. (S)-4-Amino-5-oxopentanoate 4,5-aminomutase, EC 5.4.3.8
   L-Glutamate1-semialdehyde <=> 5-Aminolevulinate  (cytosol)
   Genes: ckp:ckrop_1905

3. Magnesium-protoporphyrin IX chelatase, EC 6.6.1.1
   Mg + Protoporphyrin + H2O + ATP <=> Mg-protoporphyrin IX + ADP + Phosphate + 3 H+  (cytosol)
   Genes: mka:MK0192 or ssan:NX02_18490

4. Coproporphyrinogen-Iii:S-Adenosyl-L-Methionine Oxidoreductase(Decarboxylating), EC 1.3.98.3, 1.3.99.22
   CoproporphyrinogenIII + 2 S-Adenosyl-L-methionine <=> ProtoporphyrinogenIX + 2 5'-Deoxyadenosine + 2 CO2 + 2 L-Methionine  (cytosol)
   Genes: dfo:Dform_00671

5. adenosylcobyric acid synthase (glutamine-hydrolysing), EC 6.3.5.10
   Adenosyl cobyrinate diamide + 4 H2O + 4 ATP + 4 L-Glutamine <=> Adenosylcobyric acid + 4 ADP + 4 Phosphate + 4 L-Glutamate + 4 H+  (cytosol)
   Genes: lgn:ABM34_00760

6. S-Adenosyl-L-Methionine:Cobalt-Precorrin-5B (C1)-Methyltransferase, EC 2.1.1.195
   Cobalt-precorrin 5B + S-Adenosyl-L-methionine <=> Cobalt-precorrin 6 + S-Adenosyl-homocysteine + H+  (cytosol)
   Genes: fpra:CG447_11805 or pth:PTH_0951 or fpa:FPR_29210

Genes: kal:KALB_1452, ckp:ckrop_1905, mka:MK0192, ssan:NX02_18490, dfo:Dform_00671, lgn:ABM34_00760, fpra:CG447_11805, pth:PTH_0951, fpa:FPR_29210

Subsystem: Porphyrin and chlorophyll metabolism